Cell wall biosynthesis in Veillonella sp oral taxon 780 str F0422
Subsystem of AGORA2 Veillonella sp oral taxon 780 str F0422, a genome-scale metabolic model of Veillonella sp oral taxon 780 str F0422, version 2.01. It holds 27 reactions and 11 genes.

1. glucosamine-1-phosphate N-acetyltransferase, EC 2.3.1.157
   Acetyl-CoA + D-Glucosamine 1-phosphate -> N-Acetyl-D-glucosamine 1-phosphate + CoA + H+  (cytosol)
   Genes: HMPREF9200_RS06675 and HMPREF9200_RS06675
   MetaNetX MNXR2417

2. Hexadecanoyl(palmitoyl)-glycerol-3-phosphate O-acyltransferase
   Glycerol 3-phosphate + fa6coa,Iso-C16:0 CoA Isohexadecanoyl-CoA <-> 1-hexadecanoyl-sn-glycerol 3-phosphate + CoA  (cytosol)
   Genes: HMPREF9200_RS04200 and HMPREF9200_RS05475
   MetaNetX MNXR80496

3. phosphoglucosamine mutase, EC 5.4.2.10
   D-Glucosamine 1-phosphate <-> D-Glucosamine 6-phosphate  (cytosol)
   Genes: HMPREF9200_RS03120
   MetaNetX MNXR4183

4. Stearoyl-glycerol-3-phosphate O-acyltransferase
   Glycerol 3-phosphate + Stearoyl-CoA (n-C18:0CoA) -> 1-octadecanoyl-sn-glycerol 3-phosphate + CoA  (cytosol)
   Genes: HMPREF9200_RS04200 and HMPREF9200_RS05475
   MetaNetX MNXR92341

5. Tetradecanoyl-CoA(myristoyl)-glycerol-3-phosphate O-acyltransferase
   Glycerol 3-phosphate + Tetradecanoyl-CoA (n-C14:0CoA) <-> 1-tetradecanoyl-sn-glycerol 3-phosphate + CoA  (cytosol)
   Genes: HMPREF9200_RS04200 and HMPREF9200_RS05475
   MetaNetX MNXR28660

6. DTDP-4-Dehydrorhamnose 3, 5-Epimerase, EC 5.1.3.13
   dTDP-4-dehydro-6-deoxy-alpha-D-glucose(2-) -> dTDP-4-dehydro-6-deoxy-L-mannose(2-)  (cytosol)
   MetaNetX MNXR74752

7. myristoyl-lipoteichoic acid synthesis (n=24), linked, N-acetylglucosamine substituted, EC 2.7.8.-
   Myristoyllipoteichoic acid (n=24), linked, unsubstituted + 24 UDP-N-acetyl-alpha-D-glucosamine(2-) <-> 24 H+ + Myristoyllipoteichoic acid (n=24), linked, N-acetyl-D-glucosamine + 24 UDP  (cytosol)
   Genes: HMPREF9200_RS02745
   MetaNetX MNXR67455

8. palmitoyl-lipoteichoic acid synthesis (n=24), linked, N-acetylglucosamine substituted, EC 2.7.8.-
   Palmitoyllipoteichoic acid (n=24), linked, unsubstituted + 24 UDP-N-acetyl-alpha-D-glucosamine(2-) <-> 24 H+ + Palmitoyllipoteichoic acid (n=24), linked, N-acetyl-D-glucosamine + 24 UDP  (cytosol)
   Genes: HMPREF9200_RS02745
   MetaNetX MNXR67454

9. stearoyl-lipoteichoic acid synthesis (n=24), linked, N-acetylglucosamine substituted, EC 2.7.8.-
   Stearoyllipoteichoic acid (n=24), linked, unsubstituted + 24 UDP-N-acetyl-alpha-D-glucosamine(2-) <-> 24 H+ + Stearoyllipoteichoic acid (n=24), linked, N-acetyl-D-glucosamine + 24 UDP  (cytosol)
   Genes: HMPREF9200_RS02745
   MetaNetX MNXR67456

10. anteisopentadecanoyl-lipoteichoic acid synthesis (n=24), linked, N-acetylglucosamine substituted, EC 2.7.8.-
   Anteisopentadecanoyllipoteichoic acid (n=24), linked, unsubstituted + 24 UDP-N-acetyl-alpha-D-glucosamine(2-) <-> Anteisopentadecanoyllipoteichoic acid (n=24), linked, N-acetyl-D-glucosamine + 24 H+ + 24 UDP  (cytosol)
   Genes: HMPREF9200_RS02745
   MetaNetX MNXR67461

11. anteisoheptadecanoyl-lipoteichoic acid synthesis (n=24), linked, N-acetylglucosamine substituted, EC 2.7.8.-
   Anteisoheptadecanoyllipoteichoic acid (n=24), linked, unsubstituted + 24 UDP-N-acetyl-alpha-D-glucosamine(2-) <-> Anteisoheptadecanoyllipoteichoic acid (n=24), linked, N-acetyl-D-glucosamine + 24 H+ + 24 UDP  (cytosol)
   Genes: HMPREF9200_RS02745
   MetaNetX MNXR67458

12. isotetradecanoyl-lipoteichoic acid synthesis (n=24), linked, N-acetylglucosamine substituted, EC 2.7.8.-
   Isotetradecanoyllipoteichoic acid (n=24), linked, unsubstituted + 24 UDP-N-acetyl-alpha-D-glucosamine(2-) <-> 24 H+ + Isotetradecanoyllipoteichoic acid (n=24), linked, N-acetyl-D-glucosamine + 24 UDP  (cytosol)
   Genes: HMPREF9200_RS02745
   MetaNetX MNXR67459

13. isopentadecanoyl-lipoteichoic acid synthesis (n=24), linked, N-acetylglucosamine substituted, EC 2.7.8.-
   Isopentadecanoyllipoteichoic acid (n=24), linked, unsubstituted + 24 UDP-N-acetyl-alpha-D-glucosamine(2-) <-> 24 H+ + Isopentadecanoyllipoteichoic acid (n=24), linked, N-acetyl-D-glucosamine + 24 UDP  (cytosol)
   Genes: HMPREF9200_RS02745
   MetaNetX MNXR67460

14. isohexadecanoyl-lipoteichoic acid synthesis (n=24), linked, N-acetylglucosamine substituted, EC 2.7.8.-
   Isohexadecanoyllipoteichoic acid (n=24), linked, unsubstituted + 24 UDP-N-acetyl-alpha-D-glucosamine(2-) <-> 24 H+ + Isohexadecanoyllipoteichoic acid (n=24), linked, N-acetyl-D-glucosamine + 24 UDP  (cytosol)
   Genes: HMPREF9200_RS02745
   MetaNetX MNXR67462

15. isoheptadecanoyl-lipoteichoic acid synthesis (n=24), linked, N-acetylglucosamine substituted, EC 2.7.8.-
   Isoheptadecanoyllipoteichoic acid (n=24), linked, unsubstituted + 24 UDP-N-acetyl-alpha-D-glucosamine(2-) <-> 24 H+ + Isoheptadecanoyllipoteichoic acid (n=24), linked, N-acetyl-D-glucosamine + 24 UDP  (cytosol)
   Genes: HMPREF9200_RS02745
   MetaNetX MNXR67457

16. UDP-N-acetylglucosamine-N-acetylmuramyl-(pentapeptide)pyrophosphoryl-undecaprenol N-acetylglucosamine transferase, EC 2.4.1.227
   Undecaprenyl-diphospho-N-acetylmuramoyl-L-alanyl-gamma-D-glutamyl-L-lysyl-D-alanyl-D-alanine + UDP-N-acetyl-alpha-D-glucosamine(2-) -> H+ + Undecaprenyl-diphospho-N-acetylmuramoyl-(N-acetylglucosamine)-L-alanyl-gamma-D-glutamyl-L-lysyl-D-alanyl-D-alanine + UDP  (cytosol)
   Genes: HMPREF9200_RS07900
   MetaNetX MNXR55984

17. UDP-N-acetylenolpyruvoylglucosamine reductase, EC 1.1.1.158
   H+ + NADPH + UDP-N-acetyl-3-O-(1-carboxyvinyl)-D-glucosamine -> NADP+ + UDP-N-acetylmuramate  (cytosol)
   Genes: HMPREF9200_RS08235
   MetaNetX MNXR55988

18. UDP-N-acetylmuramoyl-L-alanine synthetase, EC 6.3.2.8
   L-alanine + ATP + UDP-N-acetylmuramate -> ADP + H+ + phosphate + UDP-N-acetylmuramoyl-L-alanine  (cytosol)
   MetaNetX MNXR55986

19. UDP-N-acetylmuramoyl-L-alanyl-D-glutamate synthetase, EC 6.3.2.9
   ATP + D-Glutamate + UDP-N-acetylmuramoyl-L-alanine -> ADP + H+ + phosphate + UDP-N-acetylmuramoyl-L-alanyl-D-glutamate  (cytosol)
   Genes: HMPREF9200_RS07905
   MetaNetX MNXR5205

20. UDP-N-acetylmuramoyl-L-alanyl-D-glutamyl-meso-2,6-diaminopimelate synthetase, EC 6.3.2.13
   meso-2,6-Diaminoheptanedioate + ATP + UDP-N-acetylmuramoyl-L-alanyl-D-glutamate -> ADP + H+ + phosphate + UDP-N-acetylmuramoyl-L-alanyl-D-gamma-glutamyl-meso-2,6-diaminopimelate  (cytosol)
   Genes: HMPREF9200_RS07920
   MetaNetX MNXR5186

21. UDP-N-acetylmuramoyl-L-alanyl-D-glutamyl-meso-2,6-diaminopimeloyl-D-alanyl-D-alanine synthetase, EC 6.3.2.15
   D-Alanyl-D-alanine + ATP + UDP-N-acetylmuramoyl-L-alanyl-D-gamma-glutamyl-meso-2,6-diaminopimelate -> ADP + H+ + phosphate + UDP-N-acetylmuramoyl-L-alanyl-D-glutamyl-meso-2,6-diaminopimeloyl-D-alanyl-D-alanine  (cytosol)
   MetaNetX MNXR5251

22. phospho-N-acetylmuramoyl-pentapeptide-transferase (meso-2,6-diaminopimelate), EC 2.7.8.13
   Undecaprenyl phosphate + UDP-N-acetylmuramoyl-L-alanyl-D-glutamyl-meso-2,6-diaminopimeloyl-D-alanyl-D-alanine -> Undecaprenyl-diphospho-N-acetylmuramoyl-L-alanyl-D-glutamyl-meso-2,6-diaminopimeloyl-D-alanyl-D-alanine + UMP  (cytosol)
   MetaNetX MNXR4101

23. UDP-N-acetylglucosamine-N-acetylmuramyl-(pentapeptide)pyrophosphoryl-undecaprenol N-acetylglucosamine transferase, EC 2.4.1.227
   UDP-N-acetyl-alpha-D-glucosamine(2-) + Undecaprenyl-diphospho-N-acetylmuramoyl-L-alanyl-D-glutamyl-meso-2,6-diaminopimeloyl-D-alanyl-D-alanine -> H+ + Undecaprenyl-diphospho-N-acetylmuramoyl-(N-acetylglucosamine)-L-ala-D-glu-meso-2,6-diaminopimeloyl-D-ala-D-ala + UDP  (cytosol)
   Genes: HMPREF9200_RS07900
   MetaNetX MNXR55985

24. Peptidoglycan subunit synthesis
   Peptidoglycan polymer (n-1 subunits) + H+ + Undecaprenyl-diphospho-N-acetylmuramoyl-(N-acetylglucosamine)-L-ala-D-glu-meso-2,6-diaminopimeloyl-D-ala-D-ala -> Peptidoglycan polymer (n subunits) + CO2 + Undecaprenyl diphosphate  (cytosol)
   Genes: HMPREF9200_RS02400
   MetaNetX MNXR67415

25. undecaprenyl-diphosphatase, EC 3.6.1.27
   H2O + Undecaprenyl diphosphate -> H+ + phosphate + Undecaprenyl phosphate  (cytosol)
   MetaNetX MNXR55989

26. UDP-N-acetylglucosamine:undecaprenylphosphate N-acetylglucosamine -1-phosphate transferase, EC 2.7.8.33
   UDP-N-acetyl-alpha-D-glucosamine(2-) + Undecaprenyl phosphate -> UMP + Undecaprenyl diphospho N-acetyl-glucosamine  (cytosol)
   Genes: HMPREF9200_RS02745
   MetaNetX MNXR81467

27. Undecaprenyl diphosphate synthase, EC 2.5.1.31
   Farnesyl diphosphate + 8 Isopentenyl diphosphate -> 8 Diphosphate + Undecaprenyl diphosphate  (cytosol)
   Genes: HMPREF9200_RS00055
   MetaNetX MNXR55990